Nucleotide Metabolism in Rothia dentocariosa ATCC 17931
Subsystem of EMBL GEMs Rothia dentocariosa ATCC 17931, a genome-scale metabolic model of Rothia dentocariosa ATCC 17931. It holds 3 reactions and 3 genes.
The model file names no subsystems; reactions are grouped by the subsystem or pathway that their identifiers have in BiGG, VMH, KEGG or MetaCyc, so a group may be only a fragment of its pathway.

1. Adenylate kinase (Inorganic triphosphate), EC 2.7.4.3
   AMP + Inorganic triphosphate <=> ADP + Diphosphate  (cytosol)
   Genes: HMPREF0733_RS01325

2. CTP synthase  NH3, EC 6.3.4.2
   ATP + Ammonium + UTP => ADP + CTP + 2 H+ + Phosphate  (cytosol)
   Genes: HMPREF0733_RS07715

3. 5-Methylcytosine aminohydrolase, EC 3.5.4.1
   H+ + H2O + 5-Methylcytosine <=> Ammonium + Thymine  (cytosol)
   Genes: tadA